# Cardiolipin Biosynthesis CL(14:1(11Z)/15:0/18:0/25:0) (PW009774)

Organism: Saccharomyces cerevisiae S288C
Source: YMDB

## Reactions of these enzymes among the pathway's metabolites
1. PA(14:1(11Z)/15:0) + Hydrogen Ion + Cytidine triphosphate => Pyrophosphate + CDP-DG(14:1(11Z)/15:0); enzyme: Phosphatidate cytidylyltransferase (CDS1), Phosphatidate cytidylyltransferase, mitochondrial (TAM41)
2. CDP-DG(14:1(11Z)/15:0) + Glycerol 3-phosphate => PGP(16:0/16:0) + Hydrogen Ion + Cytidine monophosphate; enzyme: CDP-diacylglycerol--glycerol-3-phosphate 3-phosphatidyltransferase (PGS1)
3. PGP(16:0/16:0) + water => phosphate + PG(16:0/16:0); enzyme: Phosphatidylglycerophosphatase GEP4, mitochondrial (GEP4)
4. PG(16:0/16:0) + CDP-DG(18:0/25:0) => Cytidine monophosphate + Hydrogen Ion + CL(14:1(11Z)/15:0/18:0/25:0); enzyme: Cardiolipin synthase (CRD1)
5. CL(14:1(11Z)/15:0/18:0/25:0) => 1-MLCL(0:0/16:0/16:0/16:0); enzyme: Cld1p (N1P9W4)
6. 2-MLCL(16:0/16:0/16:0/0:0) => CL(14:1(11Z)/15:0/18:0/25:0); enzyme: Taz1p (N1NWI7)

## Proteins
Probable 1-acyl-sn-glycerol-3-phosphate acyltransferase (SLC1, YDL052C, P33333); Glycerol-3-phosphate O-acyltransferase 1 (GPT1, YBL011W, P32784); Glycerol-3-phosphate O-acyltransferase 2 (GPT2, YKR067W, P36148); Lysophospholipid acyltransferase (ALE1, YOR175C, Q08548); CDP-diacylglycerol--glycerol-3-phosphate 3-phosphatidyltransferase (PGS1, YCL004W, P25578); Phosphatidate cytidylyltransferase (CDS1, YBR029C, P38221); Cardiolipin synthase (CRD1, YDL142C, Q07560); Lipase 5 (TGL5, YOR081C, Q12043); Lipase 4 (TGL4, YKR089C, P36165); Phosphatidylglycerophosphatase GEP4, mitochondrial (GEP4, YHR100C, P38812); Taz1p (N1NWI7); Cld1p (N1P9W4); Mitochondrial distribution and morphology protein 35 (MDM35, YKL053C-A, O60200); Mitochondrial distribution and morphology protein 10 (MDM10, YAL010C, P18409); Maintenance of mitochondrial morphology protein 1 (MMM1, YLL006W, P41800); Mitochondrial distribution and morphology protein 34 (MDM34, YGL219C, P53083); Phosphatidate cytidylyltransferase, mitochondrial (TAM41, YGR046W, P53230); Protein UPS1, mitochondrial (UPS1, YLR193C, Q05776); Lysophosphatidic acid:oleoyl-CoA acyltransferase 1 (LOA1, YPR139C, Q06508); Mitochondrial distribution and morphology protein 12 (MDM12, YOL009C, Q92328)

## Metabolites
Coenzyme A; Glycerol 3-phosphate; Pyrophosphate; LPA(16:0/0:0); Cytidine triphosphate; Palmityl-CoA; Dihydroxyacetone phosphate; Cytidine monophosphate; NADPH; NADP; hexadec-2-enoyl-CoA; palmitoyl-CoA; hydron; water; phosphate; PA(16:0/16:1(9Z)); CL(14:1(11Z)/15:0/18:0/25:0); 1-MLCL(0:0/16:0/16:0/16:0); 2-MLCL(16:0/16:0/16:0/0:0); CDP-DG(14:1(11Z)/15:0); CDP-DG(18:0/25:0); PA(14:1(11Z)/15:0); PGP(16:0/16:0); PG(16:0/16:0); Glycerone phosphate